SRR22360817_bin.20 (ParkinsonLab/Chicken_microbiome): Reactions with no subsystem (part 1 of 2)
Organism: an organism or community that the file does not name
330 reactions and 9 genes.

reaction | equation | compartment | EC | gene rule | PMID
rxn05555_c0: iron (II) transport via ABC system | H2O [cytosol] + ATP [cytosol] + Fe2+ [extracellular space] => Phosphate [cytosol] + H+ [cytosol] + ADP [cytosol] + Fe2+ [cytosol] | several | - | k141_175872_14902_13136 or k141_86230_16411_18414 | -
bio1: Bacterial Gram-positive biomass reaction | 36.5026 H2O + 41.3099 ATP + 0.00516549 NAD + 0.00516549 CoA + 0.302882 L-Glutamate + 0.302882 L-Glutamine + 0.00516549 NADP + 0.31049 L-Alanine + 0.475007 Glycine + 0.0652348 GTP + 0.172125 L-Aspartate + 0.172125 L-Asparagine + 0.0401911 CTP + 0.131709 L-Methionine + 0.0434226 UTP + 0.0660921 L-Cysteine + 0.25153 L-Serine + 0.00516549 Tetrahydrofolate + 0.0142772 dATP + 0.00516549 10-Formyltetrahydrofolate + 0.02779 dGTP + 0.00189231 Bactoprenyl diphosphate + 0.00516549 Heme + 0.00729432 Mn2+ + 0.00729432 Zn2+ + 0.00729432 Co2+ + 0.00729432 fe3 + 0.00729432 Ca2+ + 0.00729432 Cu2+ + 0.00729432 Fe2+ + 0.00516549 GSH + 0.128856 L-Tyrosine + 0.0950965 L-Histidine + 0.313819 L-Isoleucine + 0.186865 L-Proline + 0.21682 L-Threonine + 0.0632392 L-Tryptophan + 0.357087 L-Valine + 0.00516549 ACP + 0.00729432 K+ + 0.375631 L-Lysine + 0.00729432 Mg + 0.02779 dCTP + 0.0142772 TTP + 0.224428 L-Arginine + 0.403209 L-Leucine + 0.204458 L-Phenylalanine + 0.00729432 Sulfate + 0.00729432 Cl- + 0.00516549 S-Adenosyl-L-methionine + 0.00516549 FAD + 0.00516549 TPP + 0.00516549 Putrescine + 0.00516549 Spermidine + 0.00516549 5-Methyltetrahydrofolate + 0.00516549 Pyridoxal phosphate + 0.00516549 Riboflavin + 0.00516549 Calomide + 0.00516549 Siroheme + 0.00868944 Phosphatidylglycerol dioctadecanoyl + 0.00868944 Stearoylcardiolipin (B. subtilis) + 0.00868944 Diisoheptadecanoylphosphatidylglycerol + 0.00868944 Isoheptadecanoylcardiolipin (B. subtilis) + 0.00868944 Dianteisoheptadecanoylphosphatidylglycerol + 0.00868944 Anteisoheptadecanoylcardiolipin (B. subtilis) + 0.00868944 phosphatidylethanolamine dioctadecanoyl + 0.00868944 Dianteisoheptadecanoylphosphatidylethanolamine + 0.00868944 Diisoheptadecanoylphosphatidylethanolamine + 0.00189231 tcam + 0.00189231 Peptidoglycan polymer (n subunits) + 0.00189231 glycerol teichoic acid (n=45), linked, unsubstituted + 0.00189231 glycerol teichoic acid (n=45), linked, D-ala substituted + 0.00189231 glycerol teichoic acid (n=45), linked, glucose substituted + 0.00189231 Stearoyllipoteichoic acid (n=24), linked, unsubstituted + 0.00189231 Isoheptadecanoyllipoteichoic acid (n=24), linked, unsubstituted + 0.00189231 Anteisoheptadecanoyllipoteichoic acid (n=24), linked, unsubstituted + 0.00189231 Stearoyllipoteichoic acid (n=24), linked, glucose substituted + 0.00189231 Isoheptadecanoyllipoteichoic acid (n=24), linked, glucose substituted + 0.00189231 Anteisoheptadecanoyllipoteichoic acid (n=24), linked, glucose substituted + 0.00189231 Stearoyllipoteichoic acid (n=24), linked, N-acetyl-D-glucosamine + 0.00189231 Isoheptadecanoyllipoteichoic acid (n=24), linked, N-acetyl-D-glucosamine + 0.00189231 Anteisoheptadecanoyllipoteichoic acid (n=24), linked, N-acetyl-D-glucosamine + 0.00189231 Stearoyllipoteichoic acid (n=24), linked, D-alanine substituted + 0.00189231 Isoheptadecanoyllipoteichoic acid (n=24), linked, D-alanine substituted + 0.00189231 Anteisoheptadecanoyllipoteichoic acid (n=24), linked, D-alanine substituted => 0.285898 PPi + 41.2497 Phosphate + 41.257 H+ + 41.257 ADP + 0.00516549 apo-ACP + 0.00516549 Dimethylbenzimidazole + 0.00516549 Cobinamide + 0.00756924 Peptidoglycan polymer (n-1 subunits) + Biomass | cytosol | - | - | -
rxn02897_c0: Nicotinate-nucleotide:dimethylbenzimidazole phospho-D-ribosyltransferase | Dimethylbenzimidazole + Nicotinate ribonucleotide <=> H+ + Niacin + alpha-Ribazole 5'-phosphate | cytosol | 2.4.2.21 | - | -
rxn01265_c0: Nicotinate D-ribonucleotide:diphosphate phosphoribosyltransferase | PRPP + Niacin => PPi + Nicotinate ribonucleotide | cytosol | 6.3.4.21, 2.4.2.11 | - | -
rxn02155_c0: ATP:nicotinamide-nucleotide adenylyltransferase | ATP + Nicotinate ribonucleotide <=> PPi + Deamido-NAD | cytosol | 2.7.7.18 | - | -
rxn00138_c0: deamido-NAD+:ammonia ligase (AMP-forming) | ATP + NH3 + Deamido-NAD => PPi + 2 H+ + AMP + NAD | cytosol | 6.3.1.5 | - | -
rxn03150_c0: alpha-ribazole 5-phosphate phosphatase | H2O + alpha-Ribazole 5'-phosphate => Phosphate + alpha-Ribazole | cytosol | 3.1.3.73 | - | -
rxn03538_c0: Adenosylcobalamin 5'-phosphate synthase | alpha-Ribazole + Adenosylcobinamide-GDP <=> H+ + Calomide + GMP | cytosol | 2.7.8.26 | - | -
rxn00239_c0: ATP:GMP phosphotransferase | H+ + ATP + GMP <=> ADP + GDP | cytosol | 2.7.4.8 | - | -
rxn05029_c0: ATP:cobinamide Cobeta-adenosyltransferase | ATP + Cobinamide <=> Triphosphate + Adenosyl cobinamide | cytosol | 2.5.1.17 | - | -
rxn04413_c0: rxn04413 | GTP + Adenosyl cobinamide => H+ + GDP + Adenosyl cobinamide phosphate | cytosol | 2.7.1.156 | - | -
rxn03537_c0: Adenosyl cobinamide phosphate guanyltransferase | GTP + Adenosyl cobinamide phosphate <=> PPi + Adenosylcobinamide-GDP | cytosol | 2.7.7.62 | - | -
rxn06023_c0: CoA:apo-[acyl-carrier-protein] pantetheinephosphotransferase | CoA + apo-ACP <=> H+ + Adenosine 3-5-bisphosphate + ACP | cytosol | 2.7.8.7 | - | -
rxn10194_c0: Teichoic acid (unsubstituted) export | Peptidoglycan polymer (n-1 subunits) + Prenol-45n teichoic acid <=> H+ + Undecaprenylphosphate + glycerol teichoic acid (n=45), linked, unsubstituted | cytosol | 7.5.2.4, 3.6.3.40 | - | -
rxn10195_c0: Teichoic acid (glucose substituted) export | Peptidoglycan polymer (n-1 subunits) + Prenol-45n teichoic acid-glucose substituted <=> H+ + Undecaprenylphosphate + glycerol teichoic acid (n=45), linked, glucose substituted | cytosol | 7.5.2.4, 3.6.3.40 | - | -
rxn10196_c0: Teichoic acid (D-alanine substituted) export | Peptidoglycan polymer (n-1 subunits) + Prenol-45n teichoic acid-alanine substituted <=> H+ + Undecaprenylphosphate + glycerol teichoic acid (n=45), linked, D-ala substituted | cytosol | 7.5.2.4, 3.6.3.40 | - | -
rxn10199_c0: Peptidoglycan subunit synthesis | Undecaprenyl-diphospho-N-acetylmuramoyl--N-acetylglucosamine-L-ala-D-glu-meso-2-6-diaminopimeloyl-D-ala-D-ala + Peptidoglycan polymer (n-1 subunits) <=> Bactoprenyl diphosphate + Peptidoglycan polymer (n subunits) | cytosol | - | - | -
rxn00224_c0: protoheme ferro-lyase (protoporphyrin-forming) | Fe2+ + Protoporphyrin <=> 2 H+ + Heme | cytosol | 4.99.1.1 | - | -
rxn09115_c0: heme-transporting ATPase | H2O [cytosol] + ATP [cytosol] + Heme [cytosol] => Phosphate [cytosol] + H+ [cytosol] + ADP [cytosol] + Heme [extracellular space] | several | 3.6.3.41 | k141_175872_14902_13136 | -
rxn05148_c0: Heme transport via ABC system | H2O [cytosol] + ATP [cytosol] + Heme [extracellular space] => Phosphate [cytosol] + H+ [cytosol] + ADP [cytosol] + Heme [cytosol] | several | - | k141_175872_14902_13136 | -
rxn12221_c0: sirohydrochlorin ferrochelatase | Fe2+ + Sirohydrochlorin <=> 2 H+ + Siroheme | cytosol | - | - | -
rxn05622_c0: Na(+)-transporting ATPase | H2O [cytosol] + ATP [cytosol] + Na+ [cytosol] => Phosphate [cytosol] + H+ [cytosol] + ADP [cytosol] + Na+ [extracellular space] | several | 3.6.3.7, 7.2.2.1, 7.2.2.3 | k141_174522_15071_12669 or k141_191669_18301_15752 | -
rxn08715_c0: Mercury (Hg+2) ABC transporter (periplasm) | H2O [cytosol] + ATP [cytosol] + Hg2+ [cytosol] => Phosphate [cytosol] + H+ [cytosol] + ADP [cytosol] + Hg2+ [extracellular space] | several | - | k141_86230_16411_18414 | -
rxn08762_c0: K(+)-importing ATPase | H2O [cytosol] + ATP [cytosol] + K+ [extracellular space] => Phosphate [cytosol] + H+ [cytosol] + ADP [cytosol] + K+ [cytosol] | several | 3.6.3.10, 3.6.3.12, 7.2.2.d | k141_174522_15071_12669 or k141_191669_18301_15752 | -
rxn08924_c0: Mg2+-importing ATPase | H2O [cytosol] + ATP [cytosol] + Mg [extracellular space] => Phosphate [cytosol] + H+ [cytosol] + ADP [cytosol] + Mg [cytosol] | several | 3.6.3.2, 7.2.2.m | k141_174522_15071_12669 | -
rxn10344_c0: Lead (Pb+2) ABC transporter | H2O [cytosol] + ATP [cytosol] + Pb [cytosol] => Phosphate [cytosol] + H+ [cytosol] + ADP [cytosol] + Pb [extracellular space] | several | - | k141_86230_16411_18414 | -
rxn10558_c0: H+/K+ gastric/non-gastric P-ATPase and ABC ATPase | H2O [cytosol] + ATP [cytosol] + K+ [extracellular space] => Phosphate [cytosol] + ADP [cytosol] + H+ [extracellular space] + K+ [cytosol] | several | - | k141_174522_15071_12669 or k141_191669_18301_15752 | -
rxn10578_c0: Na+/K+-exchanging ATPase | H2O [cytosol] + ATP [cytosol] + Na+ [cytosol] + K+ [extracellular space] => Phosphate [cytosol] + H+ [cytosol] + ADP [cytosol] + Na+ [extracellular space] + K+ [cytosol] | several | - | k141_174522_15071_12669 or k141_191669_18301_15752 | -
rxn05319_c0: H2Ot5 | H2O [extracellular space] <=> H2O [cytosol] | several | - | - | -
rxn05466_c0: Ammonia transport via diffusion | NH3 [extracellular space] <=> NH3 [cytosol] | several | - | - | -
rxn05467_c0: CO2 transporter via diffusion | CO2 [extracellular space] <=> CO2 [cytosol] | several | - | - | -
rxn05468_c0: O2 transport via diffusion | O2 [extracellular space] <=> O2 [cytosol] | several | - | - | -
rxn05481_c0: 5-Methylthio-D-ribose transport in/out via proton symport | H+ [extracellular space] + 5-Methylthio-D-ribose [extracellular space] <=> H+ [cytosol] + 5-Methylthio-D-ribose [cytosol] | several | - | - | -
rxn05488_c0: acetate reversible transport via proton symport | H+ [extracellular space] + Acetate [extracellular space] <=> H+ [cytosol] + Acetate [cytosol] | several | 2.A.1.13.- | - | -
rxn15439_c0: (E)-Glutaconate CoA-transferase | H+ + Acetyl-CoA + (S)-2-Hydroxyglutarate <=> Acetate + 2-Hydroxyglutaryl-CoA | cytosol | 2.8.3.12 | - | -
rxn02768_c0: rxn02768 | H2O + Glutaconyl-1-CoA <=> 2-Hydroxyglutaryl-CoA | cytosol | 4.2.1.-, 4.2.1.167 | - | -
rxn05634_c0: propionate transp or t in via proton symp or t | H+ [extracellular space] + Propionate [extracellular space] <=> H+ [cytosol] + Propionate [cytosol] | several | 2.A.20.-.- | - | -
rxn05667_c0: Urea transport via facilitate diffusion | Urea [extracellular space] <=> Urea [cytosol] | several | - | - | -
rxn07919_c0: (R)-Propane-1,2-diol transport via diffusion (extracellular to periplasm) | (R)-1,2-Propanediol [cytosol] <=> (R)-1,2-Propanediol [extracellular space] | several | - | - | -
rxn07921_c0: (S)-Propane-1,2-diol transport via diffusion (extracellular to periplasm) | 1,2-Propanediol [cytosol] <=> 1,2-Propanediol [extracellular space] | several | - | - | -
rxn08276_c0: Cyanide transport via diffusion (extracellular to periplasm) | HCN [cytosol] <=> HCN [extracellular space] | several | - | - | -
rxn08358_c0: Dimethyl sulfoxide transport via diffusion (extracellular to periplasm) | DMSO [cytosol] <=> DMSO [extracellular space] | several | - | - | -
rxn08359_c0: Dimethyl sulfide transport via diffusion (extracellular to periplasm) | Methyl sulfide [cytosol] <=> Methyl sulfide [extracellular space] | several | - | - | -
rxn08428_c0: ethanol transport via diffusion (extracellular to periplasm) | Ethanol [cytosol] <=> Ethanol [extracellular space] | several | - | - | -
rxn08635_c0: Glyceraldehyde transport via diffusion (extracellular to periplasm) | D-Glyceraldehyde [cytosol] <=> D-Glyceraldehyde [extracellular space] | several | - | - | -
rxn08685_c0: hydrogen peroxide transport via diffusion (external) | H2O2 [cytosol] <=> H2O2 [extracellular space] | several | - | - | -
rxn08691_c0: hydrogen transport via diffusion (extracellular to periplasm) | H2 [cytosol] <=> H2 [extracellular space] | several | - | - | -
rxn08751_c0: Indole transport via diffusion (extracellular to periplasm) | indol [cytosol] <=> indol [extracellular space] | several | - | - | -
rxn08956_c0: molybdate transport via diffusion (extracellular to periplasm) | Molybdate [cytosol] <=> Molybdate [extracellular space] | several | - | - | -
rxn08966_c0: nitrious oxide transport via diffusion (extracellular to periplasm) | Nitrous oxide [cytosol] <=> Nitrous oxide [extracellular space] | several | - | - | -
rxn09008_c0: nitric oxide transport via diffusion (extracellular to periplasm) | NO [cytosol] <=> NO [extracellular space] | several | - | - | -
rxn09317_c0: Trimethylamine N-oxide transport via diffusion (extracellular to periplasm) | (CH3)3NO [cytosol] <=> (CH3)3NO [extracellular space] | several | - | - | -
rxn10470_c0: Methanethiol Transport | MTTL [extracellular space] <=> MTTL [cytosol] | several | - | - | -
rxn10471_c0: Methane Transport | Methane [extracellular space] <=> Methane [cytosol] | several | - | - | -
rxn10570_c0: Methanol diffusion | Methanol [extracellular space] <=> Methanol [cytosol] | several | - | - | -
rxn10577_c0: Nitrogen exchange, diffusion | N2 [extracellular space] <=> N2 [cytosol] | several | - | - | -
rxn31154_c0: Ex16 | hn [extracellular space] <=> hn [cytosol] | several | - | - | -
rxn39175_c0: TrnRxn_cpd03662 | n-Butanol [cytosol] <=> n-Butanol [extracellular space] | several | - | - | -
rxn90022_c0: Acetone diffusion | Acetone [cytosol] <=> Acetone [extracellular space] | several | - | - | -
rxn90023_c0 | 1,3-Propanediol [cytosol] <=> 1,3-Propanediol [extracellular space] | several | - | - | -
rxn00029_c0: 5-aminolevulinate hydro-lyase (adding 5-aminolevulinate and cyclizing; porphobilinogen-forming) | 2 5-Aminolevulinate => 2 H2O + H+ + Porphobilinogen | cytosol | 4.2.1.24 | - | -
rxn00060_c0: porphobilinogen:(4-[2-carboxyethyl]-3-[carboxymethyl]pyrrol-2-yl)methyltransferase (hydrolysing) | H2O + 4 Porphobilinogen => 4 NH3 + Hydroxymethylbilane | cytosol | 2.5.1.61, 4.3.1.8 | - | -
rxn02264_c0: Hydroxymethylbilane hydro-lyase(cyclizing) | Hydroxymethylbilane <=> H2O + UroporphyrinogenIII | cytosol | 4.2.1.75 | - | -
rxn02287_c0: S-Adenosyl-L-methionine:uroporphyrin-III C-methyltransferase | 2 S-Adenosyl-L-methionine + UroporphyrinogenIII <=> H+ + 2 S-Adenosyl-homocysteine + Precorrin 2 | cytosol | 2.1.1.107 | - | -
rxn00141_c0: S-Adenosyl-L-homocysteine hydrolase | H2O + S-Adenosyl-homocysteine <=> Homocysteine + Adenosine | cytosol | 3.3.1.1 | - | -
rxn14246_c0: L-homocysteine hydrogen-sulfide-lyase | Homocysteine <=> H+ + H2S + 2-Aminobut-2-enoate | cytosol | 4.4.1.2 | - | -
rxn08689_c0: h2s transport (periplasm) | H+ [cytosol] + H2S [cytosol] <=> H+ [extracellular space] + H2S [extracellular space] | several | - | - | -
rxn01138_c0: Adenosine:phosphate alpha-D-ribosyltransferase | Phosphate + Adenosine <=> Ribose 1-phosphate + Adenine | cytosol | 2.4.2.1 | - | -
rxn00270_c0: S-Adenosyl-L-methionine:glycine N-methyltransferase | Glycine + S-Adenosyl-L-methionine <=> H+ + S-Adenosyl-homocysteine + Sarcosine | cytosol | 2.1.1.156, 2.1.1.162, 2.1.1.20 | - | -
rxn05011_c0: S-adenosyl-L-methionine:N,N-dimethylglycine N-methyltransferase | H+ + BET + S-Adenosyl-homocysteine => S-Adenosyl-L-methionine + Dimethylglycine | cytosol | 2.1.1.-, 2.1.1.157, 2.1.1.161 | - | -
rxn04704_c0: coproporphyrinogen-III:S-adenosyl-L-methionine oxidoreductase(decarboxylating) | 2 S-Adenosyl-L-methionine + CoproporphyrinogenIII => 2 L-Methionine + 2 CO2 + ProtoporphyrinogenIX + 2 5'-Deoxyadenosine | cytosol | 1.3.98.3 | - | -
rxn00126_c0: ATP:L-methionine S-adenosyltransferase | H2O + ATP + L-Methionine => PPi + Phosphate + H+ + S-Adenosyl-L-methionine | cytosol | 2.5.1.6 | - | -
rxn09672_c0: L-methionine reversible transport via proton symport | H+ [extracellular space] + L-Methionine [extracellular space] <=> H+ [cytosol] + L-Methionine [cytosol] | several | - | - | -
rxn09180_c0: protoporphyrinogen oxidase (anaerobic) | 3 Fumarate + ProtoporphyrinogenIX => 3 Succinate + Protoporphyrin | cytosol | 1.3.3.4 | - | -
rxn05654_c0: Transport of succinate, extracellular | 2 H+ [extracellular space] + Succinate [extracellular space] <=> 2 H+ [cytosol] + Succinate [cytosol] | several | 2.A.56.-.- | - | -
rxn09753_c0: fumarate reductase, cytosolic/mitochondrial | Fumarate + FADH2 <=> H+ + Succinate + FAD | cytosol | - | - | -
rxn39250_c0: 5-deoxyadenosine phosphorylase | Phosphate + 5'-Deoxyadenosine => Adenine + 5-Deoxyribose-1-phosphate | cytosol | 2.4.2.28 | - | -
rxn39251_c0: S-methyl-5-thioribose-1-phosphate isomerase | 5-Deoxyribose-1-phosphate <=> 5-deoxy-D-ribulose-1-phosphate-c0 | cytosol | - | - | -
rxn39252_c0: 5-deoxyribulose-1-phosphate aldolase | 5-deoxy-D-ribulose-1-phosphate-c0 <=> Acetaldehyde + Glycerone-phosphate | cytosol | - | - | -
rxn08032_c0: acetaldehyde transport via diffusion (extracellular to periplasm) | Acetaldehyde [cytosol] <=> Acetaldehyde [extracellular space] | several | - | - | -
rxn00611_c0: sn-Glycerol-3-phosphate:NAD+ 2-oxidoreductase | H+ + NADH + Glycerone-phosphate => NAD + Glycerol-3-phosphate | cytosol | 1.1.1.94 | - | -
rxn00621_c0: CTP:sn-glycerol-3-phosphate cytidylyltransferase | CTP + Glycerol-3-phosphate <=> PPi + CDPglycerol | cytosol | 2.7.7.39 | - | -
rxn10192_c0: CDP-glycerol:poly(glycerophosphate) glycerophosphotransferase | 45 CDPglycerol + N-Acetyl-beta-D-mannosaminyl-1,4-N-acetyl-D- glucosaminyldiphosphoundecaprenol <=> 45 H+ + 45 CMP + Prenol-45n teichoic acid | cytosol | 2.7.8.12 | - | -
rxn10191_c0: D-alanine-poly(phosphoribitol) ligase | 45 ATP + 45 D-Alanine + Prenol-45n teichoic acid => 45 PPi + 90 H+ + 45 AMP + Prenol-45n teichoic acid-alanine substituted | cytosol | 6.1.1.13 | - | -
rxn10193_c0: Poly(glycerol-phosphate) alpha-glucosyltransferase | 45 UDP-glucose + Prenol-45n teichoic acid <=> 45 UDP + Prenol-45n teichoic acid-glucose substituted | cytosol | 2.4.1.52 | - | -
rxn10291_c0: stearoyl-lipoteichoic acid synthesis (n=24), linked, unsubstituted | 24 CDPglycerol + Diglucosyl-1,2 distearoylglycerol <=> 24 H+ + Stearoyllipoteichoic acid (n=24), linked, unsubstituted + 24 CMP | cytosol | 2.7.8.12 | - | -
rxn10300_c0: stearoyl-lipoteichoic acid synthesis (n=24), linked, glucose substituted | Stearoyllipoteichoic acid (n=24), linked, unsubstituted + 24 UDP-glucose <=> 24 UDP + Stearoyllipoteichoic acid (n=24), linked, glucose substituted | cytosol | 2.4.1.52 | - | -
rxn10309_c0: stearoyl-lipoteichoic acid synthesis (n=24), linked, N-acetylglucosamine substituted | 24 UDP-N-acetylglucosamine + Stearoyllipoteichoic acid (n=24), linked, unsubstituted <=> 24 UDP + Stearoyllipoteichoic acid (n=24), linked, N-acetyl-D-glucosamine | cytosol | 2.7.8.- | - | -
rxn10318_c0: stearoyl-lipoteichoic acid synthesis (n=24), unlinked, D-alanine substituted | 24 ATP + 24 D-Alanine + Stearoyllipoteichoic acid (n=24), linked, unsubstituted => 24 PPi + 48 H+ + 24 AMP + Stearoyllipoteichoic acid (n=24), linked, D-alanine substituted | cytosol | - | - | -
rxn10292_c0: isoheptadecanoyl-lipoteichoic acid synthesis (n=24), linked, unsubstituted | 24 CDPglycerol + Diglucosyl-1,2 diisoheptadecanoylglycerol <=> 24 H+ + Isoheptadecanoyllipoteichoic acid (n=24), linked, unsubstituted + 24 CMP | cytosol | 2.7.8.12 | - | -
rxn10301_c0: isoheptadecanoyl-lipoteichoic acid synthesis (n=24), linked, glucose substituted | Isoheptadecanoyllipoteichoic acid (n=24), linked, unsubstituted + 24 UDP-glucose <=> 24 UDP + Isoheptadecanoyllipoteichoic acid (n=24), linked, glucose substituted | cytosol | 2.4.1.52 | - | -
rxn10310_c0: isoheptadecanoyl-lipoteichoic acid synthesis (n=24), linked, N-acetylglucosamine substituted | 24 UDP-N-acetylglucosamine + Isoheptadecanoyllipoteichoic acid (n=24), linked, unsubstituted <=> 24 UDP + Isoheptadecanoyllipoteichoic acid (n=24), linked, N-acetyl-D-glucosamine | cytosol | 2.7.8.- | - | -
rxn10319_c0: isoheptadecanoyl-lipoteichoic acid synthesis (n=24), unlinked, D-alanine substituted | 24 ATP + 24 D-Alanine + Isoheptadecanoyllipoteichoic acid (n=24), linked, unsubstituted => 24 PPi + 48 H+ + 24 AMP + Isoheptadecanoyllipoteichoic acid (n=24), linked, D-alanine substituted | cytosol | - | - | -
rxn10293_c0: anteisoheptadecanoyl-lipoteichoic acid synthesis (n=24), linked, unsubstituted | 24 CDPglycerol + Diglucosyl-1,2 dianteisoheptadecanoylglycerol <=> 24 H+ + Anteisoheptadecanoyllipoteichoic acid (n=24), linked, unsubstituted + 24 CMP | cytosol | 2.7.8.12 | - | -
rxn10302_c0: anteisoheptadecanoyl-lipoteichoic acid synthesis (n=24), linked, glucose substituted | Anteisoheptadecanoyllipoteichoic acid (n=24), linked, unsubstituted + 24 UDP-glucose <=> 24 UDP + Anteisoheptadecanoyllipoteichoic acid (n=24), linked, glucose substituted | cytosol | 2.4.1.52 | - | -
rxn10311_c0: anteisoheptadecanoyl-lipoteichoic acid synthesis (n=24), linked, N-acetylglucosamine substituted | 24 UDP-N-acetylglucosamine + Anteisoheptadecanoyllipoteichoic acid (n=24), linked, unsubstituted <=> 24 UDP + Anteisoheptadecanoyllipoteichoic acid (n=24), linked, N-acetyl-D-glucosamine | cytosol | 2.7.8.- | - | -
rxn10320_c0: anteisoheptadecanoyl-lipoteichoic acid synthesis (n=24), unlinked, D-alanine substituted | 24 ATP + 24 D-Alanine + Anteisoheptadecanoyllipoteichoic acid (n=24), linked, unsubstituted => 24 PPi + 48 H+ + 24 AMP + Anteisoheptadecanoyllipoteichoic acid (n=24), linked, D-alanine substituted | cytosol | - | - | -
rxn09113_c0: Phosphatidylglycerol synthase (n-C18:0) | Glycerol-3-phosphate + CDP-1,2-dioctadecanoylglycerol => CMP + Phosphatidylglycerophosphate dioctadecanoyl | cytosol | 2.7.8.5 | - | -
rxn09106_c0: phosphatidylglycerol phosphate phosphatase (n-C18:0) | H2O + Phosphatidylglycerophosphate dioctadecanoyl => Phosphate + H+ + Phosphatidylglycerol dioctadecanoyl | cytosol | 3.1.3.27 | - | -
rxn10336_c0: stearoyl-cardiolipin synthase | 2 Phosphatidylglycerol dioctadecanoyl <=> Glycerol + Stearoylcardiolipin (B. subtilis) | cytosol | - | - | -
rxn00769_c0: Glycerol hydro-lyase | Glycerol => H2O + Lactaldehyde | cytosol | 4.2.1.30 | - | -
rxn10337_c0: isoheptadecanoyl-cardiolipin synthase | 2 Diisoheptadecanoylphosphatidylglycerol <=> Glycerol + Isoheptadecanoylcardiolipin (B. subtilis) | cytosol | - | - | -
rxn10338_c0: anteisoheptadecanoyl-cardiolipin synthase | 2 Dianteisoheptadecanoylphosphatidylglycerol <=> Glycerol + Anteisoheptadecanoylcardiolipin (B. subtilis) | cytosol | - | - | -
rxn10204_c0: acyl-CoA:sn-glycerol-3-phosphate 1-O-acyltransferase | strcoa + Glycerol-3-phosphate => CoA + 1-octadecanoyl-sn-glycerol 3-phosphate | cytosol | 2.3.1.15 | - | -
rxn10213_c0: stearoyl-1-acylglycerol-3-phosphate O-acyltransferase | H+ + strcoa + 1-octadecanoyl-sn-glycerol 3-phosphate => CoA + 1,2-dioctadecanoyl-sn-glycerol 3-phosphate | cytosol | 2.3.1.51 | - | -
rxn08311_c0: CDP-diacylglycerol synthetase (n-C18:0) | CTP + 1,2-dioctadecanoyl-sn-glycerol 3-phosphate => PPi + H+ + CDP-1,2-dioctadecanoylglycerol | cytosol | 2.7.7.41 | - | -
rxn09210_c0: Phosphatidylserine syntase (n-C18:0) | L-Serine + CDP-1,2-dioctadecanoylglycerol => 2 H+ + CMP + phosphatidylserine dioctadecanoyl | cytosol | 2.7.8.8 | - | -
rxn09202_c0: Phosphatidylserine decarboxylase (n-C18:0) | 2 H+ + phosphatidylserine dioctadecanoyl => CO2 + phosphatidylethanolamine dioctadecanoyl | cytosol | 4.1.1.65 | - | -
rxn09067_c0: Phosphatidate phosphatase (n-C18:0) | H2O + 1,2-dioctadecanoyl-sn-glycerol 3-phosphate => Phosphate + H+ + 1,2-Diacyl-sn-glycerol dioctadecanoyl | cytosol | 3.1.3.4 | - | -
rxn10282_c0: stearoyl-UDP-glucosyltransferase (monoglucosyl) | UDP-glucose + 1,2-Diacyl-sn-glycerol dioctadecanoyl <=> UDP + Monoglucosyl-1,2 distearoylglycerol | cytosol | - | - | -
rxn10273_c0: stearoyl-UDP-glucosyltransferase (diglucosyl) | UDP-glucose + Monoglucosyl-1,2 distearoylglycerol <=> UDP + Diglucosyl-1,2 distearoylglycerol | cytosol | - | - | -
rxn10205_c0: isoheptadecanoyl-glycerol-3-phosphate O-acyltransferase | fa11coa + Glycerol-3-phosphate => CoA + 1-isoheptadecanoyl-sn-glycerol 3-phosphate | cytosol | 2.3.1.15 | - | -
rxn10214_c0: isoheptadecanoyl-1-acylglycerol-3-phosphate O-acyltransferase | fa11coa + 1-isoheptadecanoyl-sn-glycerol 3-phosphate => H+ + CoA + 1,2-diisoheptadecanoyl-sn-glycerol 3-phosphate | cytosol | 2.3.1.51 | - | -
rxn10220_c0: isoheptadecanoyl-phosphatidate cytidylyltransferase | CTP + 1,2-diisoheptadecanoyl-sn-glycerol 3-phosphate <=> PPi + H+ + CDP-1,2-diisoheptadecanoylglycerol | cytosol | 2.7.7.41 | - | -
rxn10226_c0: isoheptadecanoyl-CDPdiacylglycerol-serine O-phosphatidyltransferase | L-Serine + CDP-1,2-diisoheptadecanoylglycerol => 2 H+ + CMP + Diisoheptadecanoylphosphatidylserine | cytosol | 2.7.8.8 | - | -
rxn10232_c0: isoheptadecanoyl-phosphatidylserine decarboxylase | 2 H+ + Diisoheptadecanoylphosphatidylserine <=> CO2 + Diisoheptadecanoylphosphatidylethanolamine | cytosol | 4.1.1.65 | - | -
rxn10259_c0: isoheptadecanoyl-CDPdiacylglycerol:sn-glycerol-3-phosphate 3-phosphatidyltransferase | Glycerol-3-phosphate + CDP-1,2-diisoheptadecanoylglycerol <=> CMP + Diisoheptadecanoylphosphatidylglycerophosphate | cytosol | 2.7.8.5 | - | -
rxn10265_c0: isoheptadecanoyl-Phosphatidylglycerophosphate phosphohydrolase | H2O + Diisoheptadecanoylphosphatidylglycerophosphate => Phosphate + H+ + Diisoheptadecanoylphosphatidylglycerol | cytosol | 3.1.3.27 | - | -
rxn10238_c0: isoheptadecanoyl-phosphatidic acid phosphatase | H2O + 1,2-diisoheptadecanoyl-sn-glycerol 3-phosphate => Phosphate + H+ + 1,2-Diisoheptadecanoyl-sn-glycerol | cytosol | 3.1.3.4 | - | -
rxn10283_c0: isoheptadecanoyl-UDP-glucosyltransferase (monoglucosyl) | UDP-glucose + 1,2-Diisoheptadecanoyl-sn-glycerol <=> UDP + Monoglucosyl-1,2 diisoheptadecanoylglycerol | cytosol | - | - | -
rxn10274_c0: isoheptadecanoyl-UDP-glucosyltransferase (diglucosyl) | UDP-glucose + Monoglucosyl-1,2 diisoheptadecanoylglycerol <=> UDP + Diglucosyl-1,2 diisoheptadecanoylglycerol | cytosol | - | - | -
rxn10206_c0: anteisoheptadecanoyl-glycerol-3-phosphate O-acyltransferase | fa12coa + Glycerol-3-phosphate => CoA + 1-anteisoheptadecanoyl-sn-glycerol 3-phosphate | cytosol | 2.3.1.15 | - | -
rxn10215_c0: anteisoheptadecanoyl-1-acylglycerol-3-phosphate O-acyltransferase | fa12coa + 1-anteisoheptadecanoyl-sn-glycerol 3-phosphate => H+ + CoA + 1,2-dianteisoheptadecanoyl-sn-glycerol 3-phosphate | cytosol | 2.3.1.51 | - | -
rxn10221_c0: anteisoheptadecanoyl-phosphatidate cytidylyltransferase | CTP + 1,2-dianteisoheptadecanoyl-sn-glycerol 3-phosphate <=> PPi + H+ + CDP-1,2-dianteisoheptadecanoylglycerol | cytosol | 2.7.7.41 | - | -
rxn10227_c0: anteisoheptadecanoyl-CDPdiacylglycerol-serine O-phosphatidyltransferase | L-Serine + CDP-1,2-dianteisoheptadecanoylglycerol => 2 H+ + CMP + Dianteisoheptadecanoylphosphatidylserine | cytosol | 2.7.8.8 | - | -
rxn10233_c0: anteisoheptadecanoyl-phosphatidylserine decarboxylase | 2 H+ + Dianteisoheptadecanoylphosphatidylserine <=> CO2 + Dianteisoheptadecanoylphosphatidylethanolamine | cytosol | 4.1.1.65 | - | -
rxn10260_c0: anteisoheptadecanoyl-CDPdiacylglycerol:sn-glycerol-3-phosphate 3-phosphatidyltransferase | Glycerol-3-phosphate + CDP-1,2-dianteisoheptadecanoylglycerol <=> CMP + Dianteisoheptadecanoylphosphatidylglycerophosphate | cytosol | 2.7.8.5 | - | -
rxn10266_c0: anteisoheptadecanoyl-Phosphatidylglycerophosphate phosphohydrolase | H2O + Dianteisoheptadecanoylphosphatidylglycerophosphate => Phosphate + H+ + Dianteisoheptadecanoylphosphatidylglycerol | cytosol | 3.1.3.27 | - | -
rxn10239_c0: anteisoheptadecanoyl-phosphatidic acid phosphatase | H2O + 1,2-dianteisoheptadecanoyl-sn-glycerol 3-phosphate => Phosphate + H+ + 1,2-Dianteisoheptadecanoyl-sn-glycerol | cytosol | 3.1.3.4 | - | -
rxn10284_c0: anteisoheptadecanoyl-UDP-glucosyltransferase (monoglucosyl) | UDP-glucose + 1,2-Dianteisoheptadecanoyl-sn-glycerol <=> UDP + Monoglucosyl-1,2 dianteisoheptadecanoylglycerol | cytosol | - | - | -
rxn10275_c0: anteisoheptadecanoyl-UDP-glucosyltransferase (diglucosyl) | UDP-glucose + Monoglucosyl-1,2 dianteisoheptadecanoylglycerol <=> UDP + Diglucosyl-1,2 dianteisoheptadecanoylglycerol | cytosol | - | - | -
rxn13812_c0: L-aspartate oxidase | L-Aspartate + FAD + Glycerone-phosphate => 2 H2O + Phosphate + Quinolinate + FADH2 | cytosol | - | - | -
rxn02402_c0: Nicotinate-nucleotide:pyrophosphate phosphoribosyltransferase (carboxylating) | H+ + PRPP + Quinolinate => PPi + CO2 + Nicotinate ribonucleotide | cytosol | 2.4.2.19 | - | -
rxn12739_c0: dimethylglycine dehydrogenase | H2O + H+ + FAD + Dimethylglycine <=> Formaldehyde + Sarcosine + FADH2 | cytosol | 1.5.99.2 | - | -
rxn08461_c0: formaldehyde transport via diffusion (extracellular to periplasm) | Formaldehyde [cytosol] <=> Formaldehyde [extracellular space] | several | - | - | -
rxn02774_c0: S-Adenosyl-L-methionine:uroporphyrin-III C-methyltransferase | NAD + Precorrin 2 => 2 H+ + NADH + Sirohydrochlorin | cytosol | 1.3.1.76 | - | -
rxn02288_c0: Uroporphyrinogen-III carboxy-lyase | 4 H+ + UroporphyrinogenIII => 4 CO2 + CoproporphyrinogenIII | cytosol | 4.1.1.37 | - | -
rxn00097_c0: ATP:AMP phosphotransferase | H+ + AMP + ATP <=> 2 ADP | cytosol | 2.7.4.3 | - | -
rxn00173_c0: acetyl-CoA:phosphate acetyltransferase | Phosphate + Acetyl-CoA <=> CoA + Acetylphosphate | cytosol | 2.3.1.8 | - | -
rxn00214_c0: UDPglucose 4-epimerase | UDP-glucose <=> UDP-galactose | cytosol | 5.1.3.2 | - | -
rxn00299_c0: GTP 7,8-8,9-dihydrolase | H2O + GTP => 2 H+ + Formate + 7,8-Dihydroneopterin 3'-triphosphate | cytosol | 3.5.4.16 | - | -
rxn03173_c0: Dihydroneopterin triphosphate pyrophosphatase | H2O + 7,8-Dihydroneopterin 3'-triphosphate => PPi + H+ + Dihydroneopterin phosphate | cytosol | 3.6.1.-, 3.6.1.67 | - | -
rxn03168_c0: Dihydroneopterin monophosphate dephosphorylase | Phosphate + Dihydroneopterin <=> H2O + Dihydroneopterin phosphate | cytosol | 3.6.1.- | - | -
rxn00364_c0: ATP:CMP phosphotransferase | H+ + ATP + CMP => ADP + CDP | cytosol | 2.7.4.14, 2.7.4.25 | - | -
rxn00410_c0: UTP:ammonia ligase(ADP-forming) | ATP + NH3 + UTP => Phosphate + 2 H+ + ADP + CTP | cytosol | 6.3.4.2 | - | -
rxn03907_c0: CTP: 2-C-Methyl-D-erythritol 4-phosphate cytidylyltransferase | CTP + 2-C-methyl-D-erythritol4-phosphate <=> PPi + 4--cytidine5-diphospho-2-C-methyl-D-erythritol | cytosol | 2.7.7.60 | - | -
rxn03908_c0: ATP:4-(Cytidine 5'-diphospho)-2-C-methyl-D-erythritol 2-phosphotransferase | ATP + 4--cytidine5-diphospho-2-C-methyl-D-erythritol => H+ + ADP + 2-phospho-4--cytidine5-diphospho-2-C-methyl-D-erythritol | cytosol | 2.7.1.148 | - | -
rxn03910_c0: 2-Phospho-4-(cytidine 5'-diphospho)-2-C-methyl-D-erythritol CMP-lyase (cyclizing) | 2-phospho-4--cytidine5-diphospho-2-C-methyl-D-erythritol => CMP + 2-C-methyl-D-erythritol2-4-cyclodiphosphate | cytosol | 4.6.1.12 | - | -
rxn05293_c0: 2C-methyl-D-erythritol 2,4 cyclodiphosphate dehydratase | H+ + NADH + 2-C-methyl-D-erythritol2-4-cyclodiphosphate => H2O + NAD + 1-Hydroxy-2-methyl-2-butenyl 4-diphosphate | cytosol | - | - | -